Organism: Escherichia coli (strain UTI89 / UPEC)
Category: Metabolite Pathway / Metabolic
Propagated by homology from SMP0631078

## Summary
Phospholipids are membrane components in E. coli. The major phospholipids of E. coli are phosphatidylethanolamine, phosphatidylglycerol, and cardiolipin. All phospholipids contain sn-glycerol-3-phosphate esterified with fatty acids at the sn-1 and sn-2 positions. The reaction starts from a glycerone phosphate (dihydroxyacetone phosphate) produced in glycolysis. The glycerone phosphate is transformed into an sn-glycerol 3-phosphate (glycerol 3 phosphate) by NADPH-driven glycerol-3-phosphate dehydrogenase. sn-Glycerol 3-phosphate is transformed to a 1-acyl-sn-glycerol 3-phosphate (lysophosphatidic acid). This can be achieved by an sn-glycerol-3-phosphate acyltransferase that interacts either with a long-chain acyl-CoA or with an acyl-[acp]. The 1-acyl-sn-glycerol 3-phosphate is transformed into a 1,2-diacyl-sn-glycerol 3-phosphate (phosphatidic acid) through a 1-acylglycerol-3-phosphate O-acyltransferase. This compound is then converted into a CPD-diacylglycerol through a CTP phosphatidate cytididyltransferase. CPD-diacylglycerol can be transformed either into an L-1-phosphatidylserine or an L-1-phosphatidylglycerol-phosphate through a phosphatidylserine synthase or a phosphatidylglycerophosphate synthase, respectively. The L-1-phosphatidylserine transforms into L-1-phosphatidylethanolamine through a phosphatidylserine decarboxylase. On the other hand, L-1-phosphatidylglycerol-phosphate gets transformed into an L-1-phosphatidyl-glycerol through a phosphatidylglycerophosphatase. These 2 products combine to produce a cardiolipin and an ethanolamine. The L-1 phosphatidyl-glycerol can also interact with cardiolipin synthase resulting in a glycerol and a cardiolipin.

## References
PMID 16585510

Pathway: Cardiolipin Biosynthesis CL(20:4(5Z,8Z,11Z,14Z)/2:0/20:4(5Z,8Z,11Z,14Z)/2:0) (SMP0669585)